Bacterial secretion system - Nocardioides sp. LMS-CY
KEGG pathway nocl03070
Organism: Nocardioides sp. LMS-CY (Prokaryotes > Bacteria > Actinomycetota > Nocardioides)
The steps and any description are KEGG's general ones. This genome's genes are matched to them by orthology.
Only part of this genome's gene assignments is listed here.
Class: Environmental Information Processing > Membrane transport

Genes
* secA (KM427_08455): preprotein translocase subunit SecA [K03070; EC 7.4.2.8]
* secE (KM427_04680): preprotein translocase subunit SecE [K03073]
* secF (KM427_15185): preprotein translocase subunit SecF [K03074]
* secG (KM427_13900): preprotein translocase subunit SecG [K03075]
* secY (KM427_21660): preprotein translocase subunit SecY [K03076]
* ffh (KM427_09975): signal recognition particle subunit SRP54 [K03106; EC 3.6.5.4]
* ftsY (KM427_09940): fused signal recognition particle receptor [K03110]
* tatA (KM427_13260): sec-independent protein translocase protein TatA [K03116]
* tatB (KM427_08510): sec-independent protein translocase protein TatB [K03117]
* tatC (KM427_13255): sec-independent protein translocase protein TatC [K03118]
* yajC (KM427_15195): preprotein translocase subunit YajC [K03210]
* yidC (KM427_25360): YidC/Oxa1 family membrane protein insertase [K03217]
